A KEGG organism pathway
Organism: Gordonia sp. YC-JH1 (Prokaryotes > Bacteria > Actinomycetota > Gordonia)
Genes are placed on KEGG's reference pathway by orthology. The organism may not use every step.

[Reaction sequence 1]
1. UDP-glucose <=> UDP-alpha-D-galactose (R00291, EC 5.1.3.2). Catalysed by UDP-glucose 4-epimerase: CXX93_00165, galE (CXX93_04985).
2. UDP-alpha-D-galactose <=> UDP-alpha-D-galactofuranose (R00505, EC 5.4.99.9). Catalysed by UDP-galactopyranose mutase: glf (CXX93_02170).

[Further reactions]
* alpha-D-Galactose => alpha-D-Galactose 1-phosphate. ATP + alpha-D-Galactose <=> ADP + alpha-D-Galactose 1-phosphate (R01092, EC 2.7.1.6). Catalysed by galactokinase: galK (CXX93_02645).
* D-Tagatose 6-phosphate <=> D-Tagatose 1,6-bisphosphate. D-Tagatose 6-phosphate + ATP <=> D-Tagatose 1,6-bisphosphate + ADP (R03236, EC 2.7.1.11). Catalysed by ATP-dependent phosphofructokinase / diphosphate-dependent phosphofructokinase: CXX93_08795.
* alpha-D-Glucose <=> alpha-D-Glucose 6-phosphate. ATP + alpha-D-Glucose <=> ADP + alpha-D-Glucose 6-phosphate (R01786, EC 2.7.1.2). Catalysed by glucokinase: CXX93_10745.
* Sucrose => D-Glucose + D-Fructose. Sucrose + H2O <=> D-Fructose + D-Glucose (R00801, EC 3.2.1.20). Catalysed by alpha-glucosidase: CXX93_14695.
* D-Glucose 1-phosphate <=> UDP-glucose. UTP + D-Glucose 1-phosphate <=> Diphosphate + UDP-glucose (R00289, EC 2.7.7.9). Catalysed by UTP--glucose-1-phosphate uridylyltransferase: CXX93_17735.
* D-Glucose 1-phosphate <=> alpha-D-Glucose 6-phosphate (R00959, EC 5.4.2.2). Catalysed by phosphoglucomutase: CXX93_07965.

The pathway described above: Galactose metabolism - Gordonia sp. YC-JH1
KEGG pathway goc00052
Class: Metabolism > Carbohydrate metabolism

[Modules complete in this genome]
* UDP-Galf biosynthesis, UDP-Glc => UDP-Galf (M01004)
